418136.12 (emmamglass/PATHGENN): Benzoate degradation
Organism: Francisella tularensis subsp. tularensis WY96-3418
6 reactions and 6 genes.
The model file names no subsystems; reactions are grouped by the subsystem or pathway that their identifiers have in BiGG, VMH, KEGG or MetaCyc, so a group may be only a fragment of its pathway.
The model names genes by KEGG entries, such as mars:A8C75_18855. These are probably homologs, not this organism's own genes.

- 4-Oxalomesaconate ⇌ 4-Carboxy-2-hydroxyhexa-2,4-dienedioate in the cytosol. rxn07630 (EC 5.3.3.10), encoded by mars:A8C75_18855.
- 4-Carboxymuconolactone + H+ → CO2 + 3-oxoadipate-enol-lactone in the cytosol. 4-Carboxymuconolactone carboxy-lyase (EC 4.1.1.44), encoded by fmi:F0R74_09860.
- 3-oxoadipate-enol-lactone + H2O ⇌ 3-Oxoadipate + H+ in the cytosol. 4-Carboxymethylbut-3-en-4-olide enol-lactonohydrolase (EC 3.1.1.24), encoded by shal:SHALO_1878.
- cis,cis-Muconate + H+ ⇌ (+)-Muconolactone in the cytosol. 2,5-Dihydro-5-oxofuran-2-acetate lyase (decyclizing) (EC 5.5.1.1), encoded by ccn:H924_10110.
- 3-Hydroxypimelyl-CoA + NAD ⇌ 3-Ketopimelyl-CoA + NADH + H+ in the cytosol. 3-hydroxypimeloyl-CoA:NAD+ oxidoreductase (EC 1.1.1.259), encoded by ftw:FTW_0401.
- 3-Ketopimelyl-CoA + CoA ⇌ Glutaryl-CoA + Acetyl-CoA in the cytosol. dicarboxylate 3oxoacyl-coa thiolase (c7:0) (EC 2.3.1.-), encoded by ftw:FTW_0400.